AGORA 1.03 Ruminococcus gauvreauii DSM 19829: Ubiquinone and other terpenoid-quinone biosynthesis
Organism: Ruminococcus gauvreauii DSM 19829
5 reactions and 1 gene.

1. 2-succinyl-5-enolpyruvyl-6-hydroxy-3-cyclohexene-1-carboxylic-acid synthase (SEPHCHS)
   2-Oxoglutarate + proton + Isochorismate -> 2-Succinyl-5-enolpyruvyl-6-hydroxy-3-cyclohexene-1-carboxylate + carbon dioxide  (cytosol)
   Genes: g.207264.CDS.1922

2. S-adenosylmethione:2-demthylmenaquinole methyltransferase (menaquinone 8) (AMMQLT8), EC 2.1.1.163
   2-Demethylmenaquinol 8 + S-Adenosyl-L-methionine -> S-Adenosyl-L-homocysteine + proton + Menaquinol 8  (cytosol)
   Genes: unknown gene

3. S-adenosylmethione:2-demthylmenaquinone methyltransferase (menaquinone 7), reversed (AMMQT7rev)
   S-Adenosyl-L-homocysteine + proton + Menaquinone 7 -> 2-Demethylmenaquinone 7 + S-Adenosyl-L-methionine  (cytosol)
   Genes: unknown gene

4. 1,4-dihydroxy-2-naphthoate polyprenyltransferase (DHNAOT7)
   2-Demethylmenaquinone 7 + carbon dioxide + Nicotinamide adenine dinucleotide - reduced + Diphosphate -> 1,4-Dihydroxy-2-naphthoate + all-trans-Heptaprenyl diphosphate + Nicotinamide adenine dinucleotide  (cytosol)
   Genes: unknown gene

5. 1,4-dihydroxy-2-naphthoate octaprenyltransferase (DHNAOT4), EC 2.5.1.74
   1,4-Dihydroxy-2-naphthoate + proton + all-trans-Octaprenyl diphosphate -> 2-Demethylmenaquinol 8 + carbon dioxide + Diphosphate  (cytosol)
   Genes: unknown gene